One subsystem of AGORA2 Staphylococcus aureus subsp aureus str JKD6008, a genome-scale metabolic model of Staphylococcus aureus subsp aureus str JKD6008, version 2.01: 7 reactions and 8 genes.

reaction | equation | compartment | EC | gene rule | PMID
1-pyrroline-5-carboxylate dehydrogenase | 1-Pyrroline-5-carboxylate + 2 H2O + NAD+ → L-glutamate + H+ + NADH | cytosol | 1.5.1.12 | SAA6008_RS14170 | -
Glutamine Synthetase | ATP + L-glutamate + Ammonium → ADP + L-glutamine + H+ + phosphate | cytosol | 6.3.1.2 | 546342.4.1332_18.peg | -
L-Glutamate:NADP+ oxidoreductase (transaminating) | 2 L-glutamate + NADP+ ⇌ 2-Oxoglutarate + L-glutamine + H+ + NADPH | cytosol | 1.4.1.13 | SAA6008_RS02445 and SAA6008_RS02440 | -
D-alanine transaminase | 2-Oxoglutarate + D-alanine ⇌ D-Glutamate + Pyruvate | cytosol | 2.6.1.21 | SAA6008_RS09115 | -
glutamate racemase | D-Glutamate ⇌ L-glutamate | cytosol | 5.1.1.3 | 546342.4.1167.peg | -
glutamate synthase (NADH2) | 2-Oxoglutarate + L-glutamine + H+ + NADH → 2 L-glutamate + NAD+ | cytosol | 1.4.1.13 | 546342.4.498_1.peg or 546342.4.499_2.peg | -
1-pyrroline-5-carboxylate dehydrogenase | L-Glutamate 5-semialdehyde + H2O + NAD+ → L-glutamate + 2 H+ + NADH | cytosol | 1.5.1.12 | SAA6008_RS14170 | -

Genes: SAA6008_RS09115, 546342.4.1332_18.peg, SAA6008_RS02445, SAA6008_RS02440, 546342.4.1167.peg, 546342.4.498_1.peg, 546342.4.499_2.peg, SAA6008_RS14170

Subsystem: Glutamate metabolism